AGORA2 Staphylococcus epidermidis A487: Tetrahydrobiopterin metabolism
Organism: Staphylococcus epidermidis A487
3 reactions and 4 genes.

1. 6, 7-Dihydropteridine Reductase, EC 1.5.1.34
   6,7-dihydrobiopterin + proton + Nicotinamide adenine dinucleotide - reduced -> Nicotinamide adenine dinucleotide + 5,6,7,8-tetrahydrobiopterin  (cytosol)
   Genes: SEA486_RS10785 or SEA486_RS09940 or SEA486_RS09320

2. GTP Cyclohydrolase I, EC 3.5.4.16
   GTP + Water -> 7,8-dihydroneopterin 3-triphosphate(4-) + Formate + proton  (cytosol)
   Genes: 904143.3.194_2.peg

3. NADPH:6, 7-Dihydropteridine Oxidoreductase Ec:1.5.1.34
   6,7-dihydrobiopterin + proton + Nicotinamide adenine dinucleotide phosphate - reduced -> Nicotinamide adenine dinucleotide phosphate + 5,6,7,8-tetrahydrobiopterin  (cytosol)
   Genes: SEA486_RS10785 or SEA486_RS09940 or SEA486_RS09320

Genes: SEA486_RS10785, SEA486_RS09940, SEA486_RS09320, 904143.3.194_2.peg